Organism: Stenotrophomonas maltophilia D457
Category: Metabolic
Propagated by homology from PW001802

Summary:
Phospholipids are membrane components in E. coli. The major phospholipids of E. coli are phosphatidylethanolamine, phosphatidylglycerol, and cardiolipin. All phospholipids contain sn-glycerol-3-phosphate esterified with fatty acids at the sn-1 and sn-2 positions. The reaction starts from a glycerone phosphate (dihydroxyacetone phosphate) produced in glycolysis. The glycerone phosphate is transformed into an sn-glycerol 3-phosphate (glycerol 3 phosphate) by NADPH-driven glycerol-3-phosphate dehydrogenase. sn-Glycerol 3-phosphate is transformed to a 1-acyl-sn-glycerol 3-phosphate (lysophosphatidic acid). This can be achieved by an sn-glycerol-3-phosphate acyltransferase that interacts either with a long-chain acyl-CoA or with an acyl-[acp]. The 1-acyl-sn-glycerol 3-phosphate is transformed into a 1,2-diacyl-sn-glycerol 3-phosphate (phosphatidic acid) through a 1-acylglycerol-3-phosphate O-acyltransferase. This compound is then converted into a CPD-diacylglycerol through a CTP phosphatidate cytididyltransferase. CPD-diacylglycerol can be transformed either into an L-1-phosphatidylserine or an L-1-phosphatidylglycerol-phosphate through a phosphatidylserine synthase or a phosphatidylglycerophosphate synthase, respectively. The L-1-phosphatidylserine transforms into L-1-phosphatidylethanolamine through a phosphatidylserine decarboxylase. On the other hand, L-1-phosphatidylglycerol-phosphate gets transformed into an L-1-phosphatidyl-glycerol through a phosphatidylglycerophosphatase. These 2 products combine to produce a cardiolipin and an ethanolamine. The L-1 phosphatidyl-glycerol can also interact with cardiolipin synthase resulting in a glycerol and a cardiolipin.

Pathway: Phospholipid Biosynthesis CL(14:0/18:0/14:0/18:0) (PW674005)